Lipopolysaccharide Biosynthesis / Recycling in Sinorhizobium fredii NGR234
Subsystem of KBase model GCF_000018545.1, a genome-scale metabolic model of Sinorhizobium fredii NGR234. It holds 10 reactions.
The model file names no subsystems; reactions are grouped by the subsystem or pathway that their identifiers have in BiGG, VMH, KEGG or MetaCyc, so a group may be only a fragment of its pathway.

- ATP + heptosyl-heptosyl-kdo2-lipidA → ADP + 4 H+ + phospho-heptosyl-heptosyl-kdo2-lipidA in the cytosol. LPS heptose kinase I (LPS core synthesis), no gene assigned.
- ADP-L-glycero-D-manno-heptose + phospho-heptosyl-heptosyl-kdo2-lipidA → ADP + heptosyl-phospho-heptosyl-heptosyl-kdo2-lipidA in the cytosol. heptosyltransferase III (LPS core synthesis), no gene assigned.
- ATP + heptosyl-phospho-heptosyl-heptosyl-kdo2-lipidA → ADP + H+ + phospho-heptosyl-phospho-heptosyl-heptosyl-kdo2-lipidA in the cytosol. LPS heptose kinase II (LPS core synthesis), no gene assigned.
- CMP-KDO + phospho-heptosyl-phospho-heptosyl-heptosyl-kdo2-lipidA → CMP + H+ + kdo-phospho-heptosyl-phospho-heptosyl-heptosyl-kdo2-lipidA in the cytosol. 3-deoxy-D-manno-octulosonic acid transferase III (LPS core biosynthesis), no gene assigned.
- 4 H+ + dTDP-rhamnose + kdo-phospho-heptosyl-phospho-heptosyl-heptosyl-kdo2-lipidA → dTDP + inner core oligosaccharide lipid A in the cytosol. rhamnosyltransferase I (LPS core biosynthesis), no gene assigned.
- UDP-glucose + inner core oligosaccharide lipid A → UDP + 4 H+ + glucosyl-inner core oligosaccharide lipid A in the cytosol. glucosyltransferase I (LPS core synthesis), no gene assigned.
- UDP-glucose + glucosyl-inner core oligosaccharide lipid A → UDP + galactosyl-glucosyl-inner core oligosaccharide lipid A in the cytosol. galactosyltransferase I (LPS core synthesis), no gene assigned.
- UDP-glucose + galactosyl-glucosyl-inner core oligosaccharide lipid A → UDP + glucosyl-galactosyl-glucosyl-inner core oligosaccharide lipid A in the cytosol. glucosyltransferase II (LPS core synthesis), no gene assigned.
- UDP-glucose + glucosyl-galactosyl-glucosyl-inner core oligosaccharide lipid A → UDP + glucosyl-glucosyl-galactosyl-glucosyl-inner core oligosaccharide lipid A in the cytosol. glucosyltransferase III (LPS core synthesis), no gene assigned.
- ADP-L-glycero-D-manno-heptose + glucosyl-glucosyl-galactosyl-glucosyl-inner core oligosaccharide lipid A → ADP + core oligosaccharide lipid A in the cytosol. heptosyltransferase IV (LPS core synthesis), no gene assigned.